A KEGG organism pathway
Organism: Xylella fastidiosa subsp. fastidiosa GB514 (Prokaryotes > Bacteria > other Gammaproteobacteria > Xylella)
Projected from a reference pathway through KEGG orthologs, so not all of it need apply to this organism.

## Genes
  XFLM_r11909: 16S ribosomal RNA [K01977]
  XFLM_r11911: 16S ribosomal RNA [K01977]
  XFLM_r11913: 23S ribosomal RNA [K01980]
  XFLM_r11915: 23S ribosomal RNA [K01980]
  XFLM_r11905: 5S ribosomal RNA [K01985]
  XFLM_r11907: 5S ribosomal RNA [K01985]
  rpsA (XFLM_01470): 30S ribosomal protein S1 [K02945]
  rpsB (XFLM_04300): 30S ribosomal protein S2 [K02967]
  rpsC (XFLM_07630): 30S ribosomal protein S3 [K02982]
  rpsD (XFLM_07715): 30S ribosomal protein S4 [K02986]
  rpsE (XFLM_07685): 30S ribosomal protein S5 [K02988]
  rpsF (XFLM_04225): 30S ribosomal protein S6 [K02990]
  XFLM_04495: 30S ribosomal protein S7 [K02992]
  rpsH (XFLM_07670): 30S ribosomal protein S8 [K02994]
  rpsI (XFLM_09350): 30S ribosomal protein S9 [K02996]
  rpsJ (XFLM_07595): 30S ribosomal protein S10 [K02946]
  XFLM_07710: 30S ribosomal protein S11 [K02948]
  rpsL (XFLM_04500): 30S ribosomal protein S12 [K02950]
  rpsM (XFLM_07705): 30S ribosomal protein S13 [K02952]
  rpsN (XFLM_07665): 30S ribosomal protein S14 [K02954]
  rpsO (XFLM_06265): 30S ribosomal protein S15 [K02956]
  rpsP (XFLM_05665): 30S ribosomal protein S16 [K02959]
  rpsQ (XFLM_07645): 30S ribosomal protein S17 [K02961]
  rpsR (XFLM_04220): 30S ribosomal protein S18 [K02963]
  rpsS (XFLM_07620): 30S ribosomal protein S19 [K02965]
  rpsT (XFLM_01390): 30S ribosomal protein S20 [K02968]
  rpsU (XFLM_02490): 30S ribosomal protein S21 [K02970]
  XFLM_02710: hypothetical protein [K19033]
  rplA (XFLM_04530): 50S ribosomal protein L1 [K02863]
  rplB (XFLM_07615): 50S ribosomal protein L2 [K02886]
  rplC (XFLM_07600): 50S ribosomal protein L3 [K02906]
  rplD (XFLM_07605): 50S ribosomal protein L4 [K02926]
  rplE (XFLM_07660): 50S ribosomal protein L5 [K02931]
  rplF (XFLM_07675): 50S ribosomal protein L6 [K02933]
  rplI (XFLM_04215): 50S ribosomal protein L9 [K02939]
  rplJ (XFLM_04525): 50S ribosomal protein L10 [K02864]
  rplK (XFLM_04535): 50S ribosomal protein L11 [K02867]
  rplL (XFLM_04520): 50S ribosomal protein L7/L12 [K02935]
  rplM (XFLM_09355): 50S ribosomal protein L13 [K02871]
  rplN (XFLM_07650): 50S ribosomal protein L14 [K02874]
  rplO (XFLM_07695): 50S ribosomal protein L15 [K02876]
  rplP (XFLM_07635): 50S ribosomal protein L16 [K02878]
  rplQ (XFLM_07725): 50S ribosomal protein L17 [K02879]
  rplR (XFLM_07680): 50S ribosomal protein L18 [K02881]
  rplS (XFLM_05680): 50S ribosomal protein L19 [K02884]
  rplT (XFLM_04035): 50S ribosomal protein L20 [K02887]
  rplU (XFLM_01405): 50S ribosomal protein L21 [K02888]
  rplV (XFLM_07625): 50S ribosomal protein L22 [K02890]
  rplW (XFLM_07610): 50S ribosomal protein L23 [K02892]
  rplX (XFLM_07655): 50S ribosomal protein L24 [K02895]
  XFLM_04570: 50S ribosomal protein L25/general stress protein Ctc [K02897]
  rpmA (XFLM_01400): 50S ribosomal protein L27 [K02899]
  rpmB (XFLM_07845): 50S ribosomal protein L28 [K02902]
  XFLM_07640: 50S ribosomal protein L29 [K02904]
  rpmD (XFLM_07690): 50S ribosomal protein L30 [K02907]
  rpmE2 (XFLM_09340): 50S ribosomal protein L31 type [K02909]
  rpmF (XFLM_10995): 50S ribosomal protein L32 [K02911]
  rpmG (XFLM_07850): 50S ribosomal protein L33 [K02913]
  rpmH (XFLM_05215): 50S ribosomal protein L34 [K02914]
  rpmI (XFLM_04040): 50S ribosomal protein L35 [K02916]
  rpmJ (XFLM_01480): 50S ribosomal protein L36 [K02919]

This pathway is Ribosome - Xylella fastidiosa subsp. fastidiosa GB514.
KEGG pathway xff03010
Class: Genetic Information Processing > Translation
